One subsystem of GCA_025147325.1 (dienerlab/2026_strain_course), a genome-scale metabolic model of an organism or community that the file does not name: 23 reactions and 5 genes.

reaction | equation | compartment | EC | gene rule | PMID
ATP:acetate phosphotransferase | ATP + Acetate ⇌ ADP + Acetylphosphate | cytosol | 2.7.2.1 | CP102262_1_2229 or CP102262_1_930 | -
acetyl-CoA:phosphate acetyltransferase | Phosphate + Acetyl-CoA ⇌ CoA + Acetylphosphate | cytosol | 2.3.1.8 | CP102262_1_929 | -
Ethanol:NAD+ oxidoreductase | NAD + Ethanol ⇌ H+ + NADH + Acetaldehyde | cytosol | 1.1.1.1 | CP102262_1_1003 | -
acetaldehyde:NAD+ oxidoreductase (CoA-acetylating) | NAD + CoA + Acetaldehyde ⇌ H+ + NADH + Acetyl-CoA | cytosol | 1.2.1.10 | - | -
Glycerol:NAD+ oxidoreductase | NAD + Glycerol ⇌ H+ + NADH + D-Glyceraldehyde | cytosol | 1.1.1.21 | CP102262_1_1003 or CP102262_1_1068 | -
butanal:NAD+ oxidoreductase (CoA-acylating) | NAD + CoA + Butanal ⇌ H+ + NADH + Butyryl-CoA | cytosol | 1.2.1.10 | - | -
ATP:propanoate phosphotransferase | ATP + Propionate ⇌ ADP + Propionyl phosphate | cytosol | 2.7.2.15, 2.7.2.1 | CP102262_1_2229 or CP102262_1_930 | -
Retinol:NAD+ oxidoreductase | NAD + Retinol ⇌ H+ + NADH + Retinal | cytosol | 1.1.1.1 | CP102262_1_1003 | -
(R)-Mevalonate:NAD+ oxidoreductase | NADH + Mevaldate → NAD + Mevalonic acid | cytosol | 1.1.1.1 | CP102262_1_1003 | -
Propane-1,3-diol:NAD+ 1-oxidoreductase | H+ + NADH + Propanal ⇌ NAD + Optal | cytosol | 1.1.1.1 | CP102262_1_1003 | -
Phenylethylalcohol:NAD+ oxidoreductase | NAD + 2-phenylethanol ⇌ H+ + NADH + alpha-Tolualdehyde | cytosol | 1.1.1.1 | CP102262_1_1003 | -
4-Hydroxyphenylethanol:NAD+ oxidoreductase | NAD + Tyrosol ⇌ H+ + NADH + 4-Hydroxyphenylacetaldehyde | cytosol | 1.1.1.1 | CP102262_1_1003 | -
rxn03282 | NAD + 5beta-Cholestane-3alpha,7alpha,26-triol ⇌ H+ + NADH + 3alpha,7alpha-Dihydroxy-5beta-cholestan-26-al | cytosol | 1.1.1.1 | CP102262_1_1003 | -
3,4-Dihydroxyphenylethyleneglycol:NAD+ oxidoreductase | NAD + 3,4-Dihydroxyphenylethyleneglycol ⇌ H+ + NADH + 3,4-Dihydroxymandelaldehyde | cytosol | 1.1.1.1 | CP102262_1_1003 | -
3-Methylbutanol:NAD(P) oxidoreductase | NAD + Isoamyl alcohol ⇌ H+ + NADH + 3-Methylbutanal | cytosol | 1.1.1.1 | CP102262_1_1003 | -
1-hydroxymethylnaphthalene:NAD+ oxidoreductase | NAD + 1-Naphthalenemethanol ⇌ H+ + NADH + 1-Naphthaldehyde | cytosol | 1.1.1.1 | CP102262_1_1003 | -
(2-naphthyl)methanol:NAD+ oxidoreductase | NAD + (2-Naphthyl)methanol ⇌ H+ + NADH + 2-Naphthaldehyde | cytosol | 1.1.1.1 | CP102262_1_1003 | -
Trichloroethanol:NAD+ oxidoreductase | H+ + NADH + Chloral hydrate → H2O + NAD + Trichloroethanol | cytosol | 1.1.1.1 | CP102262_1_1003 | -
alcophosphamide:NAD+ oxidoreductase | H+ + NADH + Aldophosphamide ⇌ NAD + Alcophosphamide | cytosol | 1.1.1.1 | CP102262_1_1003 | -
2-phenyl-1,3-propanediol monocarbamate:NAD+ oxidoreductase | NAD + 2-Phenyl-1,3-propanediol monocarbamate ⇌ H+ + NADH + 3-Carbamoyl-2-phenylpropionaldehyde | cytosol | 1.1.1.1 | CP102262_1_1003 | -
4-hydroxy-5-phenyltetrahydro-1,3-oxazin-2-one:NAD+ oxidoreductase | NAD + 4-Hydroxy-5-phenyltetrahydro-1,3-oxazin-2-one ⇌ H+ + NADH + 5-Phenyl-1,3-oxazinane-2,4-dione | cytosol | 1.1.1.1 | CP102262_1_1003 | -
trans-3-Chloro-2-propene-1-ol:NAD+ oxidoreductase | NAD + trans-3-Chloro-2-propene-1-ol ⇌ H+ + NADH + 3-Chloroallyl aldehyde | cytosol | 1.1.1.1 | CP102262_1_1003 | -
cis-3-Chloro-2-propene-1-ol:NAD+ oxidoreductase | NAD + cis-3-Chloro-2-propene-1-ol ⇌ H+ + NADH + cis-3-Chloroallyl aldehyde | cytosol | 1.1.1.1 | CP102262_1_1003 | -

Subsystem: ethanolamine utilization